One subsystem of Bacteria_sp_5 (MetabioinfomicsLab/Sanguineti_2025_code), a genome-scale metabolic model of an organism or community that the file does not name: 4 reactions and 1 gene.

- H2O + NADP + 2,5-Dioxopentanoate ⇌ 2 H+ + NADPH + 2-Oxoglutarate in the cytosol. 2,5-dioxopentanoate:NADP+ 5-oxidoreductase (EC 1.2.1.26), encoded by mca_mca_bin_89263_contig_118634_1313_3.
- 2 H+ + NADH + beta-Alanine ⇌ H2O + NAD + 3-Aminopropanal in the cytosol. 3-aminopropanal:NAD+ oxidoreductase (EC 1.2.1.19, 1.5.1.35), encoded by mca_mca_bin_89263_contig_118634_1313_3.
- H2O + NAD + 4-Aminobutanal → 2 H+ + NADH + GABA in the cytosol. 4-aminobutanal:NAD+ 1-oxidoreductase (EC 1.2.1.19, 1.5.1.35), encoded by mca_mca_bin_89263_contig_118634_1313_3.
- H2O + NAD + 4-Trimethylammoniobutanal ⇌ 2 H+ + NADH + gamma-butyrobetaine in the cytosol. 4-Trimethylammoniobutanal:NAD+ 1-oxidoreductase (EC 1.2.1.47), encoded by mca_mca_bin_89263_contig_118634_1313_3.

Subsystem: serotonin degradation